Organism: Bos taurus
Category: Metabolic

## Description
A triglyceride (TG, triacylglycerol, TAG, or triacylglyceride) is an ester derived from glycerol and three fatty acids. Triglycerides are the main constituents of body fat in humans and other animals, as well as vegetable fat. They are also present in the blood to enable the bidirectional transference of adipose fat and blood glucose from the liver, and are a major component of human skin oils (Wikipedia). De novo biosynthesis of triglycerides is also known as the phosphatidic acid pathway, and it is mainly associated with the liver and adipose tissue. All membrane-localized enzymes are coloured dark green in the image. First, dihydroxyacetone phosphate (or glycerone phosphate) from glycolysis is used by the cytosolic enzyme glycerol-3-phosphate dehydrogenase [NAD(+)] to synthesize sn-glycerol 3-phosphate. Second, the mitochondrial outer membrane enzyme glycerol-3-phosphate acyltransferase esterifies an acyl-group to the sn-1 position of sn-glycerol 3-phosphate to form 1-acyl-sn-glycerol 3-phosphate (lysophosphatidic acid or LPA). The next three steps are localized to the endoplasmic reticulum membrane. The enzyme 1-acyl-sn-glycerol-3-phosphate acyltransferase converts LPA into phosphatidic acid (1,2-diacyl-sn-glycerol 3-phosphate) by esterifying an acyl-group to the sn-2 position of the glycerol backbone. Next, magnesium-dependent phosphatidate phosphatase catalyzes the conversion of phosphatidic acid into diacylglycerol. Last, the enzyme diacylglycerol O-acyltransferase synthesizes triacylglycerol from diacylglycerol and a fatty acyl-CoA.

## Reactions and transport
1. NADH + Dihydroxyacetone phosphate + Hydrogen Ion => NAD + Glycerol 3-phosphate; catalysed by Glycerol-3-phosphate dehydrogenase [NAD(+)], cytoplasmic (GPD1)
2. Dihomo-gamma-Linolenoyl-CoA + Glycerol 3-phosphate => Coenzyme A + LPA(20:3(8Z,11Z,14Z)/0:0); catalysed by Dihydroxyacetone phosphate acyltransferase (GNPAT)
3. Transport: LPA(20:3(8Z,11Z,14Z)/0:0) [Mitochondrial Outer Membrane] => LPA(20:3(8Z,11Z,14Z)/0:0) [Endoplasmic Reticulum Membrane]
4. LPA(20:3(8Z,11Z,14Z)/0:0) + Erucoyl-CoA => Coenzyme A + PA(20:3(8Z,11Z,14Z)/22:1(13Z)); catalysed by 1-acyl-sn-glycerol-3-phosphate acyltransferase alpha (AGPAT1)
5. Water + PA(20:3(8Z,11Z,14Z)/22:1(13Z)) => DG(20:3(8Z,11Z,14Z)/22:1(13Z)/0:0) + Phosphate; catalysed by Lipin 1 (LPIN1)
6. DG(20:3(8Z,11Z,14Z)/22:1(13Z)/0:0) + Adrenoyl-CoA => Coenzyme A + TG(20:3(8Z,11Z,14Z)/22:1(13Z)/22:4(7Z,10Z,13Z,16Z)); catalysed by Diacylglycerol O-acyltransferase 1 (DGAT1)

## Linked pathways
Glycolysis via Dihydroxyacetone phosphate

## Proteins
Glycerol-3-phosphate dehydrogenase [NAD(+)], cytoplasmic (GPD1, Q5EA88); Dihydroxyacetone phosphate acyltransferase (GNPAT, A4IF87); Lipin 1 (LPIN1, E1BPE8); Diacylglycerol O-acyltransferase 1 (DGAT1, Q8MK44); 1-acyl-sn-glycerol-3-phosphate acyltransferase alpha (AGPAT1, Q95JH2)

## Metabolites
Adrenoyl-CoA; Coenzyme A; DG(20:3(8Z,11Z,14Z)/22:1(13Z)/0:0); Dihomo-gamma-Linolenoyl-CoA; Dihydroxyacetone phosphate; Erucoyl-CoA; Glycerol 3-phosphate; Hydrogen Ion; LPA(20:3(8Z,11Z,14Z)/0:0); NAD; NADH; PA(20:3(8Z,11Z,14Z)/22:1(13Z)); Phosphate; TG(20:3(8Z,11Z,14Z)/22:1(13Z)/22:4(7Z,10Z,13Z,16Z)); Water

Pathway: De Novo Triacylglycerol Biosynthesis TG(20:3(8Z,11Z,14Z)/22:1(13Z)/22:4(7Z,10Z,13Z,16Z)) (SMP0076753, PW077769)